GCF_964248195.1 (pascalaldo/bigg_models_data): Lipid Metabolism
Organism: an organism or community that the file does not name
3 reactions and 3 genes.
The model file names no subsystems; reactions are grouped by the subsystem or pathway that their identifiers have in BiGG, VMH, KEGG or MetaCyc, so a group may be only a fragment of its pathway.

1. Glycerate kinase
   ATP + (R)-Glycerate -> 3-Phospho-D-glycerate + ADP + H+  (cytosol)
   Genes: CLOINNGCF_964248195_17595

2. Glycerol kinase (reversible)
   ATP + Glycerol -> ADP + Glycerol 3-phosphate + H+  (cytosol)
   Genes: CLOINNGCF_964248195_00090

3. NAD diphosphatase, peroxisomal
   H2O + NAD+ <-> AMP + NMN + 2 H+  (cytosol)
   Genes: CLOINNGCF_964248195_16650

Genes: CLOINNGCF_964248195_17595, CLOINNGCF_964248195_00090, CLOINNGCF_964248195_16650